EMBL GEMs Arcobacter faecis AF1078: Energy Metabolism
Organism: Arcobacter faecis AF1078
5 reactions and 2 genes.
The model file names no subsystems; reactions are grouped by the subsystem or pathway that their identifiers have in BiGG, VMH, KEGG or MetaCyc, so a group may be only a fragment of its pathway.

1. Quinon:iron(III) oxidoreductase (FERIRDe)
   2 Fe3+ [extracellular space] + Ubiquinol [cytosol] → 2 Fe2+ [extracellular space] + 2 H+ [extracellular space] + Ubiquinone [cytosol]

2. NADH dehydrogenase (NADHDH)
   3 H+ [cytosol] + NADH [cytosol] + Ubiquinone [cytosol] → NAD+ [cytosol] + 2 H+ [extracellular space] + Ubiquinol [cytosol]
   Genes: WP_026805150.1

3. Cytochrome-c oxidase (2 protons translocated) periplasm (CYOO2pp), EC 1.9.3.1
   4 H+ [cytosol] + 0.5 O2 [cytosol] + 2 Ferrocytochrome C [cytosol] → H2O [cytosol] + 2 H+ [periplasm] + 2 Ferricytochrome c [cytosol]

4. Cytochrome b Cytochrome c electron transfer (CYTBCYTC)
   Ferrocytochrome c C42H53FeN8O6S2 + Ferricytochrome c ⇌ Ferricytochrome b + Ferrocytochrome C  (cytosol)
   Genes: WP_026806930.1

5. Cytochrome b Menaquinone oxidoreductase (CYTBMQOR2pp)
   Menaquinol 8 [cytosol] + 2 Ferricytochrome b [cytosol] → Menaquinone 8 [cytosol] + 2 H+ [periplasm] + 2 Ferrocytochrome c C42H53FeN8O6S2 [cytosol]